The Consensus Genome-Scale Metabolic Model of Yeast (hongzhonglu/digital_cell_course): Inositol phosphate metabolism (part 2 of 2)
Organism: Saccharomyces cerevisiae S288C
123 reactions and 15 genes.

65. PI 3-P phosphatase (1-18:1, 2-18:1), cell envelope, EC 3.1.3.-, 3.1.3.36
   H2O + 1-phosphatidyl-1D-myo-inositol 3-phosphate (1-18:1, 2-18:1) -> 2 H+ + 1-phosphatidyl-1D-myo-inositol (1-18:1, 2-18:1) + phosphate  (cell envelope)
   Genes: INP52 or INP53
   Evidence: PMID 22345606
   Note: model.S(600,1793) curated (PR #222)

66. phosphatidylinositol 4-kinase (1-18:1, 2-18:1), cell envelope, EC 2.7.1.67
   H+ + ATP + 1-phosphatidyl-1D-myo-inositol (1-18:1, 2-18:1) -> ADP + 1-phosphatidyl-1D-myo-inositol 4-phosphate (1-18:1, 2-18:1)  (cell envelope)
   Genes: LSB6 or STT4
   Evidence: PMID 22345606
   Note: model.S(600,1511) curated (PR #222)

67. PI 4-P phosphatase (1-18:1, 2-18:1), cell envelope, EC 3.1.3.-, 3.1.3.36
   1-phosphatidyl-1D-myo-inositol 4-phosphate (1-18:1, 2-18:1) + H2O -> 2 H+ + 1-phosphatidyl-1D-myo-inositol (1-18:1, 2-18:1) + phosphate  (cell envelope)
   Genes: INP52 or INP53
   Evidence: PMID 22345606
   Note: model.S(600,1825) curated (PR #222)

68. PI 3,5-P2 phosphatase (1-16:0, 2-16:1), cytoplasm, EC 3.1.3.-, 3.1.3.36
   H2O + 1-phosphatidyl-1D-myo-inositol 3,5-bisphosphate (1-16:0, 2-16:1) -> 2 H+ + phosphate + 1-phosphatidyl-1D-myo-inositol 3-phosphate (1-16:0, 2-16:1)  (cytoplasm)
   Genes: INP52 or INP53
   Evidence: PMID 22345606
   Note: model.S(601,1858) curated (PR #222)

69. PI 3-P phosphatase (1-16:0, 2-16:1), cytoplasm, EC 3.1.3.-, 3.1.3.36, 3.1.3.64
   H2O + 1-phosphatidyl-1D-myo-inositol 3-phosphate (1-16:0, 2-16:1) -> 2 H+ + phosphate + 1-phosphatidyl-1D-myo-inositol (1-16:0, 2-16:1)  (cytoplasm)
   Genes: YMR1 or INP52 or INP53
   Evidence: PMID 22345606
   Note: model.S(601,1794) curated (PR #222)

70. PI 3,5-P2 phosphatase (1-16:1, 2-16:1), cytoplasm, EC 3.1.3.-, 3.1.3.36
   H2O + 1-phosphatidyl-1D-myo-inositol 3,5-bisphosphate (1-16:1, 2-16:1) -> 2 H+ + phosphate + 1-phosphatidyl-1D-myo-inositol 3-phosphate (1-16:1, 2-16:1)  (cytoplasm)
   Genes: INP52 or INP53
   Evidence: PMID 22345606
   Note: model.S(601,1859) curated (PR #222)

71. PI 3-P phosphatase (1-16:1, 2-16:1), cytoplasm, EC 3.1.3.-, 3.1.3.36, 3.1.3.64
   H2O + 1-phosphatidyl-1D-myo-inositol 3-phosphate (1-16:1, 2-16:1) -> 2 H+ + phosphate + 1-phosphatidyl-1D-myo-inositol (1-16:1, 2-16:1)  (cytoplasm)
   Genes: YMR1 or INP52 or INP53
   Evidence: PMID 22345606
   Note: model.S(601,1795) curated (PR #222)

72. PI 3,5-P2 phosphatase (1-18:0, 2-16:1), cytoplasm, EC 3.1.3.-, 3.1.3.36
   H2O + 1-phosphatidyl-1D-myo-inositol 3,5-bisphosphate (1-18:0, 2-16:1) -> 2 H+ + phosphate + 1-phosphatidyl-1D-myo-inositol 3-phosphate (1-18:0, 2-16:1)  (cytoplasm)
   Genes: INP52 or INP53
   Evidence: PMID 22345606
   Note: model.S(601,1860) curated (PR #222)

73. PI 3-P phosphatase (1-18:0, 2-16:1), cytoplasm, EC 3.1.3.-, 3.1.3.36, 3.1.3.64
   H2O + 1-phosphatidyl-1D-myo-inositol 3-phosphate (1-18:0, 2-16:1) -> 2 H+ + phosphate + 1-phosphatidyl-1D-myo-inositol (1-18:0, 2-16:1)  (cytoplasm)
   Genes: YMR1 or INP52 or INP53
   Evidence: PMID 22345606
   Note: model.S(601,1796) curated (PR #222)

74. PI 3,5-P2 phosphatase (1-18:1, 2-16:1), cytoplasm, EC 3.1.3.-, 3.1.3.36
   H2O + 1-phosphatidyl-1D-myo-inositol 3,5-bisphosphate (1-18:1, 2-16:1) -> 2 H+ + phosphate + 1-phosphatidyl-1D-myo-inositol 3-phosphate (1-18:1, 2-16:1)  (cytoplasm)
   Genes: INP52 or INP53
   Evidence: PMID 22345606
   Note: model.S(601,1861) curated (PR #222)

75. PI 3-P phosphatase (1-18:1, 2-16:1), cytoplasm, EC 3.1.3.-, 3.1.3.36, 3.1.3.64
   H2O + 1-phosphatidyl-1D-myo-inositol 3-phosphate (1-18:1, 2-16:1) -> 2 H+ + phosphate + 1-phosphatidyl-1D-myo-inositol (1-18:1, 2-16:1)  (cytoplasm)
   Genes: YMR1 or INP52 or INP53
   Evidence: PMID 22345606
   Note: model.S(601,1797) curated (PR #222)

76. PI 3,5-P2 phosphatase (1-16:0, 2-18:1), cytoplasm, EC 3.1.3.-, 3.1.3.36
   H2O + 1-phosphatidyl-1D-myo-inositol 3,5-bisphosphate (1-16:0, 2-18:1) -> 2 H+ + phosphate + 1-phosphatidyl-1D-myo-inositol 3-phosphate (1-16:0, 2-18:1)  (cytoplasm)
   Genes: INP52 or INP53
   Evidence: PMID 22345606
   Note: model.S(601,1862) curated (PR #222)

77. PI 3-P phosphatase (1-16:0, 2-18:1), cytoplasm, EC 3.1.3.-, 3.1.3.36, 3.1.3.64
   H2O + 1-phosphatidyl-1D-myo-inositol 3-phosphate (1-16:0, 2-18:1) -> 2 H+ + phosphate + 1-phosphatidyl-1D-myo-inositol (1-16:0, 2-18:1)  (cytoplasm)
   Genes: YMR1 or INP52 or INP53
   Evidence: PMID 22345606
   Note: model.S(601,1798) curated (PR #222)

78. PI 3,5-P2 phosphatase (1-16:1, 2-18:1), cytoplasm, EC 3.1.3.-, 3.1.3.36
   H2O + 1-phosphatidyl-1D-myo-inositol 3,5-bisphosphate (1-16:1, 2-18:1) -> 2 H+ + phosphate + 1-phosphatidyl-1D-myo-inositol 3-phosphate (1-16:1, 2-18:1)  (cytoplasm)
   Genes: INP52 or INP53
   Evidence: PMID 22345606
   Note: model.S(601,1863) curated (PR #222)

79. PI 3-P phosphatase (1-16:1, 2-18:1), cytoplasm, EC 3.1.3.-, 3.1.3.36, 3.1.3.64
   H2O + 1-phosphatidyl-1D-myo-inositol 3-phosphate (1-16:1, 2-18:1) -> 2 H+ + phosphate + 1-phosphatidyl-1D-myo-inositol (1-16:1, 2-18:1)  (cytoplasm)
   Genes: YMR1 or INP52 or INP53
   Evidence: PMID 22345606
   Note: model.S(601,1799) curated (PR #222)

80. PI 3,5-P2 phosphatase (1-18:0, 2-18:1), cytoplasm, EC 3.1.3.-, 3.1.3.36
   H2O + 1-phosphatidyl-1D-myo-inositol 3,5-bisphosphate (1-18:0, 2-18:1) -> 2 H+ + phosphate + 1-phosphatidyl-1D-myo-inositol 3-phosphate (1-18:0, 2-18:1)  (cytoplasm)
   Genes: INP52 or INP53
   Evidence: PMID 22345606
   Note: model.S(601,1864) curated (PR #222)

81. PI 3-P phosphatase (1-18:0, 2-18:1), cytoplasm, EC 3.1.3.-, 3.1.3.36, 3.1.3.64
   H2O + 1-phosphatidyl-1D-myo-inositol 3-phosphate (1-18:0, 2-18:1) -> 2 H+ + phosphate + 1-phosphatidyl-1D-myo-inositol (1-18:0, 2-18:1)  (cytoplasm)
   Genes: YMR1 or INP52 or INP53
   Evidence: PMID 22345606
   Note: model.S(601,1800) curated (PR #222)

82. PI 3,5-P2 phosphatase (1-18:1, 2-18:1), cytoplasm, EC 3.1.3.-, 3.1.3.36
   H2O + 1-phosphatidyl-1D-myo-inositol 3,5-bisphosphate (1-18:1, 2-18:1) -> 2 H+ + phosphate + 1-phosphatidyl-1D-myo-inositol 3-phosphate (1-18:1, 2-18:1)  (cytoplasm)
   Genes: INP52 or INP53
   Evidence: PMID 22345606
   Note: model.S(601,1865) curated (PR #222)

83. PI 3-P phosphatase (1-18:1, 2-18:1), cytoplasm, EC 3.1.3.-, 3.1.3.36, 3.1.3.64
   H2O + 1-phosphatidyl-1D-myo-inositol 3-phosphate (1-18:1, 2-18:1) -> 2 H+ + phosphate + 1-phosphatidyl-1D-myo-inositol (1-18:1, 2-18:1)  (cytoplasm)
   Genes: YMR1 or INP52 or INP53
   Evidence: PMID 22345606
   Note: model.S(601,1801) curated (PR #222)

84. PI 4,5-P2 phosphatase (1-16:0, 2-16:1), cell envelope, EC 3.1.3.-, 3.1.3.36
   1-phosphatidyl-1D-myo-inositol 4,5-bisphosphate (1-16:0, 2-16:1) + H2O -> 2 H+ + 1-phosphatidyl-1D-myo-inositol 4-phosphate (1-16:0, 2-16:1) + phosphate  (cell envelope)
   Genes: INP51 or INP52 or INP53
   Evidence: PMID 22345606
   Note: model.S(600,1866) curated (PR #222)

85. PI 4,5-P2 phosphatase (1-16:1, 2-16:1), cell envelope, EC 3.1.3.-, 3.1.3.36
   1-phosphatidyl-1D-myo-inositol 4,5-bisphosphate (1-16:1, 2-16:1) + H2O -> 2 H+ + 1-phosphatidyl-1D-myo-inositol 4-phosphate (1-16:1, 2-16:1) + phosphate  (cell envelope)
   Genes: INP51 or INP52 or INP53
   Evidence: PMID 22345606
   Note: model.S(600,1867) curated (PR #222)

86. PI 4,5-P2 phosphatase (1-18:0, 2-16:1), cell envelope, EC 3.1.3.-, 3.1.3.36
   1-phosphatidyl-1D-myo-inositol 4,5-bisphosphate (1-18:0, 2-16:1) + H2O -> 2 H+ + 1-phosphatidyl-1D-myo-inositol 4-phosphate (1-18:0, 2-16:1) + phosphate  (cell envelope)
   Genes: INP51 or INP52 or INP53
   Evidence: PMID 22345606
   Note: model.S(600,1868) curated (PR #222)

87. PI 4,5-P2 phosphatase (1-18:1, 2-16:1), cell envelope, EC 3.1.3.-, 3.1.3.36
   1-phosphatidyl-1D-myo-inositol 4,5-bisphosphate (1-18:1, 2-16:1) + H2O -> 2 H+ + 1-phosphatidyl-1D-myo-inositol 4-phosphate (1-18:1, 2-16:1) + phosphate  (cell envelope)
   Genes: INP51 or INP52 or INP53
   Evidence: PMID 22345606
   Note: model.S(600,1869) curated (PR #222)

88. PI 4,5-P2 phosphatase (1-16:0, 2-18:1), cell envelope, EC 3.1.3.-, 3.1.3.36
   1-phosphatidyl-1D-myo-inositol 4,5-bisphosphate (1-16:0, 2-18:1) + H2O -> 2 H+ + 1-phosphatidyl-1D-myo-inositol 4-phosphate (1-16:0, 2-18:1) + phosphate  (cell envelope)
   Genes: INP51 or INP52 or INP53
   Evidence: PMID 22345606
   Note: model.S(600,1870) curated (PR #222)

89. PI 4,5-P2 phosphatase (1-16:1, 2-18:1), cell envelope, EC 3.1.3.-, 3.1.3.36
   1-phosphatidyl-1D-myo-inositol 4,5-bisphosphate (1-16:1, 2-18:1) + H2O -> 2 H+ + 1-phosphatidyl-1D-myo-inositol 4-phosphate (1-16:1, 2-18:1) + phosphate  (cell envelope)
   Genes: INP51 or INP52 or INP53
   Evidence: PMID 22345606
   Note: model.S(600,1871) curated (PR #222)

90. PI 4,5-P2 phosphatase (1-18:0, 2-18:1), cell envelope, EC 3.1.3.-, 3.1.3.36
   1-phosphatidyl-1D-myo-inositol 4,5-bisphosphate (1-18:0, 2-18:1) + H2O -> 2 H+ + 1-phosphatidyl-1D-myo-inositol 4-phosphate (1-18:0, 2-18:1) + phosphate  (cell envelope)
   Genes: INP51 or INP52 or INP53
   Evidence: PMID 22345606
   Note: model.S(600,1872) curated (PR #222)

91. PI 4,5-P2 phosphatase (1-18:1, 2-18:1), cell envelope, EC 3.1.3.-, 3.1.3.36
   1-phosphatidyl-1D-myo-inositol 4,5-bisphosphate (1-18:1, 2-18:1) + H2O -> 2 H+ + 1-phosphatidyl-1D-myo-inositol 4-phosphate (1-18:1, 2-18:1) + phosphate  (cell envelope)
   Genes: INP51 or INP52 or INP53
   Evidence: PMID 22345606
   Note: model.S(600,1873) curated (PR #222)

92. PI 4,5-P2 phosphatase (1-16:0, 2-16:1), cytoplasm, EC 3.1.3.-, 3.1.3.36
   H2O + 1-phosphatidyl-1D-myo-inositol 4,5-bisphosphate (1-16:0, 2-16:1) -> 2 H+ + phosphate + 1-phosphatidyl-1D-myo-inositol 4-phosphate (1-16:0, 2-16:1)  (cytoplasm)
   Genes: INP51 or INP52 or INP53
   Evidence: PMID 22345606
   Note: model.S(601,1874) curated (PR #222)

93. PI 4-P phosphatase (1-16:0, 2-16:1), cytoplasm, EC 3.1.3.-, 3.1.3.36
   H2O + 1-phosphatidyl-1D-myo-inositol 4-phosphate (1-16:0, 2-16:1) -> 2 H+ + phosphate + 1-phosphatidyl-1D-myo-inositol (1-16:0, 2-16:1)  (cytoplasm)
   Genes: INP52 or INP53
   Evidence: PMID 22345606
   Note: model.S(601,1826) curated (PR #222)

94. PI 4,5-P2 phosphatase (1-16:1, 2-16:1), cytoplasm, EC 3.1.3.-, 3.1.3.36
   H2O + 1-phosphatidyl-1D-myo-inositol 4,5-bisphosphate (1-16:1, 2-16:1) -> 2 H+ + phosphate + 1-phosphatidyl-1D-myo-inositol 4-phosphate (1-16:1, 2-16:1)  (cytoplasm)
   Genes: INP51 or INP52 or INP53
   Evidence: PMID 22345606
   Note: model.S(601,1875) curated (PR #222)

95. PI 4-P phosphatase (1-16:1, 2-16:1), cytoplasm, EC 3.1.3.-, 3.1.3.36
   H2O + 1-phosphatidyl-1D-myo-inositol 4-phosphate (1-16:1, 2-16:1) -> 2 H+ + phosphate + 1-phosphatidyl-1D-myo-inositol (1-16:1, 2-16:1)  (cytoplasm)
   Genes: INP52 or INP53
   Evidence: PMID 22345606
   Note: model.S(601,1827) curated (PR #222)

96. PI 4,5-P2 phosphatase (1-18:0, 2-16:1), cytoplasm, EC 3.1.3.-, 3.1.3.36
   H2O + 1-phosphatidyl-1D-myo-inositol 4,5-bisphosphate (1-18:0, 2-16:1) -> 2 H+ + phosphate + 1-phosphatidyl-1D-myo-inositol 4-phosphate (1-18:0, 2-16:1)  (cytoplasm)
   Genes: INP51 or INP52 or INP53
   Evidence: PMID 22345606
   Note: model.S(601,1876) curated (PR #222)

97. PI 4-P phosphatase (1-18:0, 2-16:1), cytoplasm, EC 3.1.3.-, 3.1.3.36
   H2O + 1-phosphatidyl-1D-myo-inositol 4-phosphate (1-18:0, 2-16:1) -> 2 H+ + phosphate + 1-phosphatidyl-1D-myo-inositol (1-18:0, 2-16:1)  (cytoplasm)
   Genes: INP52 or INP53
   Evidence: PMID 22345606
   Note: model.S(601,1828) curated (PR #222)

98. PI 4,5-P2 phosphatase (1-18:1, 2-16:1), cytoplasm, EC 3.1.3.-, 3.1.3.36
   H2O + 1-phosphatidyl-1D-myo-inositol 4,5-bisphosphate (1-18:1, 2-16:1) -> 2 H+ + phosphate + 1-phosphatidyl-1D-myo-inositol 4-phosphate (1-18:1, 2-16:1)  (cytoplasm)
   Genes: INP51 or INP52 or INP53
   Evidence: PMID 22345606
   Note: model.S(601,1877) curated (PR #222)

99. PI 4-P phosphatase (1-18:1, 2-16:1), cytoplasm, EC 3.1.3.-, 3.1.3.36
   H2O + 1-phosphatidyl-1D-myo-inositol 4-phosphate (1-18:1, 2-16:1) -> 2 H+ + phosphate + 1-phosphatidyl-1D-myo-inositol (1-18:1, 2-16:1)  (cytoplasm)
   Genes: INP52 or INP53
   Evidence: PMID 22345606
   Note: model.S(601,1829) curated (PR #222)

100. PI 4,5-P2 phosphatase (1-16:0, 2-18:1), cytoplasm, EC 3.1.3.-, 3.1.3.36
   H2O + 1-phosphatidyl-1D-myo-inositol 4,5-bisphosphate (1-16:0, 2-18:1) -> 2 H+ + phosphate + 1-phosphatidyl-1D-myo-inositol 4-phosphate (1-16:0, 2-18:1)  (cytoplasm)
   Genes: INP51 or INP52 or INP53
   Evidence: PMID 22345606
   Note: model.S(601,1878) curated (PR #222)

101. PI 4-P phosphatase (1-16:0, 2-18:1), cytoplasm, EC 3.1.3.-, 3.1.3.36
   H2O + 1-phosphatidyl-1D-myo-inositol 4-phosphate (1-16:0, 2-18:1) -> 2 H+ + phosphate + 1-phosphatidyl-1D-myo-inositol (1-16:0, 2-18:1)  (cytoplasm)
   Genes: INP52 or INP53
   Evidence: PMID 22345606
   Note: model.S(601,1830) curated (PR #222)

102. PI 4,5-P2 phosphatase (1-16:1, 2-18:1), cytoplasm, EC 3.1.3.-, 3.1.3.36
   H2O + 1-phosphatidyl-1D-myo-inositol 4,5-bisphosphate (1-16:1, 2-18:1) -> 2 H+ + phosphate + 1-phosphatidyl-1D-myo-inositol 4-phosphate (1-16:1, 2-18:1)  (cytoplasm)
   Genes: INP51 or INP52 or INP53
   Evidence: PMID 22345606
   Note: model.S(601,1879) curated (PR #222)

103. PI 4-P phosphatase (1-16:1, 2-18:1), cytoplasm, EC 3.1.3.-, 3.1.3.36
   H2O + 1-phosphatidyl-1D-myo-inositol 4-phosphate (1-16:1, 2-18:1) -> 2 H+ + phosphate + 1-phosphatidyl-1D-myo-inositol (1-16:1, 2-18:1)  (cytoplasm)
   Genes: INP52 or INP53
   Evidence: PMID 22345606
   Note: model.S(601,1831) curated (PR #222)

104. PI 4,5-P2 phosphatase (1-18:0, 2-18:1), cytoplasm, EC 3.1.3.-, 3.1.3.36
   H2O + 1-phosphatidyl-1D-myo-inositol 4,5-bisphosphate (1-18:0, 2-18:1) -> 2 H+ + phosphate + 1-phosphatidyl-1D-myo-inositol 4-phosphate (1-18:0, 2-18:1)  (cytoplasm)
   Genes: INP51 or INP52 or INP53
   Evidence: PMID 22345606
   Note: model.S(601,1880) curated (PR #222)

105. PI 4-P phosphatase (1-18:0, 2-18:1), cytoplasm, EC 3.1.3.-, 3.1.3.36
   H2O + 1-phosphatidyl-1D-myo-inositol 4-phosphate (1-18:0, 2-18:1) -> 2 H+ + phosphate + 1-phosphatidyl-1D-myo-inositol (1-18:0, 2-18:1)  (cytoplasm)
   Genes: INP52 or INP53
   Evidence: PMID 22345606
   Note: model.S(601,1832) curated (PR #222)

106. PI 4,5-P2 phosphatase (1-18:1, 2-18:1), cytoplasm, EC 3.1.3.-, 3.1.3.36
   H2O + 1-phosphatidyl-1D-myo-inositol 4,5-bisphosphate (1-18:1, 2-18:1) -> 2 H+ + phosphate + 1-phosphatidyl-1D-myo-inositol 4-phosphate (1-18:1, 2-18:1)  (cytoplasm)
   Genes: INP51 or INP52 or INP53
   Evidence: PMID 22345606
   Note: model.S(601,1881) curated (PR #222)

107. PI 4-P phosphatase (1-18:1, 2-18:1), cytoplasm, EC 3.1.3.-, 3.1.3.36
   H2O + 1-phosphatidyl-1D-myo-inositol 4-phosphate (1-18:1, 2-18:1) -> 2 H+ + phosphate + 1-phosphatidyl-1D-myo-inositol (1-18:1, 2-18:1)  (cytoplasm)
   Genes: INP52 or INP53
   Evidence: PMID 22345606
   Note: model.S(601,1833) curated (PR #222)

108. PI 4,5-P2 phosphatase (1-16:0, 2-16:1), ER membrane, EC 3.1.3.36
   H2O + 1-phosphatidyl-1D-myo-inositol 4,5-bisphosphate (1-16:0, 2-16:1) -> 2 H+ + phosphate + 1-phosphatidyl-1D-myo-inositol 4-phosphate (1-16:0, 2-16:1)  (endoplasmic reticulum membrane)
   Genes: INP54
   Evidence: PMID 22345606
   Note: model.S(1281,1882) curated (PR #222)

109. PI 4-P phosphatase (1-16:0, 2-16:1), ER membrane, EC 3.1.3.-
   H2O + 1-phosphatidyl-1D-myo-inositol 4-phosphate (1-16:0, 2-16:1) -> 2 H+ + phosphate + 1-phosphatidyl-1D-myo-inositol (1-16:0, 2-16:1)  (endoplasmic reticulum membrane)
   Genes: SAC1
   Evidence: PMID 22345606
   Note: model.S(1281,1834) curated (PR #222)

110. PI 4,5-P2 phosphatase (1-16:1, 2-16:1), ER membrane, EC 3.1.3.36
   H2O + 1-phosphatidyl-1D-myo-inositol 4,5-bisphosphate (1-16:1, 2-16:1) -> 2 H+ + phosphate + 1-phosphatidyl-1D-myo-inositol 4-phosphate (1-16:1, 2-16:1)  (endoplasmic reticulum membrane)
   Genes: INP54
   Evidence: PMID 22345606
   Note: model.S(1281,1883) curated (PR #222)

111. PI 4-P phosphatase (1-16:1, 2-16:1), ER membrane, EC 3.1.3.-
   H2O + 1-phosphatidyl-1D-myo-inositol 4-phosphate (1-16:1, 2-16:1) -> 2 H+ + phosphate + 1-phosphatidyl-1D-myo-inositol (1-16:1, 2-16:1)  (endoplasmic reticulum membrane)
   Genes: SAC1
   Evidence: PMID 22345606
   Note: model.S(1281,1835) curated (PR #222)

112. PI 4,5-P2 phosphatase (1-18:0, 2-16:1), ER membrane, EC 3.1.3.36
   H2O + 1-phosphatidyl-1D-myo-inositol 4,5-bisphosphate (1-18:0, 2-16:1) -> 2 H+ + phosphate + 1-phosphatidyl-1D-myo-inositol 4-phosphate (1-18:0, 2-16:1)  (endoplasmic reticulum membrane)
   Genes: INP54
   Evidence: PMID 22345606
   Note: model.S(1281,1884) curated (PR #222)

113. PI 4-P phosphatase (1-18:0, 2-16:1), ER membrane, EC 3.1.3.-
   H2O + 1-phosphatidyl-1D-myo-inositol 4-phosphate (1-18:0, 2-16:1) -> 2 H+ + phosphate + 1-phosphatidyl-1D-myo-inositol (1-18:0, 2-16:1)  (endoplasmic reticulum membrane)
   Genes: SAC1
   Evidence: PMID 22345606
   Note: model.S(1281,1836) curated (PR #222)

114. PI 4,5-P2 phosphatase (1-18:1, 2-16:1), ER membrane, EC 3.1.3.36
   H2O + 1-phosphatidyl-1D-myo-inositol 4,5-bisphosphate (1-18:1, 2-16:1) -> 2 H+ + phosphate + 1-phosphatidyl-1D-myo-inositol 4-phosphate (1-18:1, 2-16:1)  (endoplasmic reticulum membrane)
   Genes: INP54
   Evidence: PMID 22345606
   Note: model.S(1281,1885) curated (PR #222)

115. PI 4-P phosphatase (1-18:1, 2-16:1), ER membrane, EC 3.1.3.-
   H2O + 1-phosphatidyl-1D-myo-inositol 4-phosphate (1-18:1, 2-16:1) -> 2 H+ + phosphate + 1-phosphatidyl-1D-myo-inositol (1-18:1, 2-16:1)  (endoplasmic reticulum membrane)
   Genes: SAC1
   Evidence: PMID 22345606
   Note: model.S(1281,1837) curated (PR #222)

116. PI 4,5-P2 phosphatase (1-16:0, 2-18:1), ER membrane, EC 3.1.3.36
   H2O + 1-phosphatidyl-1D-myo-inositol 4,5-bisphosphate (1-16:0, 2-18:1) -> 2 H+ + phosphate + 1-phosphatidyl-1D-myo-inositol 4-phosphate (1-16:0, 2-18:1)  (endoplasmic reticulum membrane)
   Genes: INP54
   Evidence: PMID 22345606
   Note: model.S(1281,1886) curated (PR #222)

117. PI 4-P phosphatase (1-16:0, 2-18:1), ER membrane, EC 3.1.3.-
   H2O + 1-phosphatidyl-1D-myo-inositol 4-phosphate (1-16:0, 2-18:1) -> 2 H+ + phosphate + 1-phosphatidyl-1D-myo-inositol (1-16:0, 2-18:1)  (endoplasmic reticulum membrane)
   Genes: SAC1
   Evidence: PMID 22345606
   Note: model.S(1281,1838) curated (PR #222)

118. PI 4,5-P2 phosphatase (1-16:1, 2-18:1), ER membrane, EC 3.1.3.36
   H2O + 1-phosphatidyl-1D-myo-inositol 4,5-bisphosphate (1-16:1, 2-18:1) -> 2 H+ + phosphate + 1-phosphatidyl-1D-myo-inositol 4-phosphate (1-16:1, 2-18:1)  (endoplasmic reticulum membrane)
   Genes: INP54
   Evidence: PMID 22345606
   Note: model.S(1281,1887) curated (PR #222)

119. PI 4-P phosphatase (1-16:1, 2-18:1), ER membrane, EC 3.1.3.-
   H2O + 1-phosphatidyl-1D-myo-inositol 4-phosphate (1-16:1, 2-18:1) -> 2 H+ + phosphate + 1-phosphatidyl-1D-myo-inositol (1-16:1, 2-18:1)  (endoplasmic reticulum membrane)
   Genes: SAC1
   Evidence: PMID 22345606
   Note: model.S(1281,1839) curated (PR #222)

120. PI 4,5-P2 phosphatase (1-18:0, 2-18:1), ER membrane, EC 3.1.3.36
   H2O + 1-phosphatidyl-1D-myo-inositol 4,5-bisphosphate (1-18:0, 2-18:1) -> 2 H+ + phosphate + 1-phosphatidyl-1D-myo-inositol 4-phosphate (1-18:0, 2-18:1)  (endoplasmic reticulum membrane)
   Genes: INP54
   Evidence: PMID 22345606
   Note: model.S(1281,1888) curated (PR #222)

121. PI 4-P phosphatase (1-18:0, 2-18:1), ER membrane, EC 3.1.3.-
   H2O + 1-phosphatidyl-1D-myo-inositol 4-phosphate (1-18:0, 2-18:1) -> 2 H+ + phosphate + 1-phosphatidyl-1D-myo-inositol (1-18:0, 2-18:1)  (endoplasmic reticulum membrane)
   Genes: SAC1
   Evidence: PMID 22345606
   Note: model.S(1281,1840) curated (PR #222)

122. PI 4,5-P2 phosphatase (1-18:1, 2-18:1), ER membrane, EC 3.1.3.36
   H2O + 1-phosphatidyl-1D-myo-inositol 4,5-bisphosphate (1-18:1, 2-18:1) -> 2 H+ + phosphate + 1-phosphatidyl-1D-myo-inositol 4-phosphate (1-18:1, 2-18:1)  (endoplasmic reticulum membrane)
   Genes: INP54
   Evidence: PMID 22345606
   Note: model.S(1281,1889) curated (PR #222)

123. PI 4-P phosphatase (1-18:1, 2-18:1), ER membrane, EC 3.1.3.-
   H2O + 1-phosphatidyl-1D-myo-inositol 4-phosphate (1-18:1, 2-18:1) -> 2 H+ + phosphate + 1-phosphatidyl-1D-myo-inositol (1-18:1, 2-18:1)  (endoplasmic reticulum membrane)
   Genes: SAC1
   Evidence: PMID 22345606
   Note: model.S(1281,1841) curated (PR #222)